Arginine and proline metabolism in Bifidobacterium adolescentis ATCC 15703
Subsystem of AGORA2 Bifidobacterium adolescentis ATCC 15703, a genome-scale metabolic model of Bifidobacterium adolescentis ATCC 15703, version 2.01. It holds 12 reactions and 12 genes.

1. 5-deoxyadenosine nuclosidase (5DOAN)
   5-Deoxyadenosine + Water → 5-deoxyribose + Adenine  (cytosol)

2. acetylglutamate kinase (ACGK), EC 2.7.2.8
   N-acetyl-L-glutamate(2-) + ATP → N-acetyl-L-gamma-glutamyl phosphate(3-) + ADP  (cytosol)
   Genes: 367928.6.1000_19.peg

3. N-acetylornithine carbamoyltransferase (ACOCT), EC 2.1.3.9
   N(2)-acetyl-L-ornithine + Carbamoyl phosphate → N-Acetyl-L-citrulline + hydrogenphosphate  (cytosol)
   Genes: 367928.17.peg.995

4. acetylornithine transaminase (ACOTA), EC 2.6.1.11
   N(2)-acetyl-L-ornithine + 2-Oxoglutarate ⇌ 2-acetamido-5-oxopentanoate + L-glutamate  (cytosol)
   Genes: 367928.6.1001_7.peg

5. glutamate 5-kinase (GLU5K), EC 2.7.2.11
   ATP + L-glutamate → ADP + L-Glutamate 5-phosphate  (cytosol)
   Genes: 367928.6.262.peg

6. Glutamate-5-semialdehyde dehydrogenase, reversible (G5SDr), EC 1.2.1.41
   L-Glutamate 5-phosphate + proton + Nicotinamide adenine dinucleotide phosphate - reduced ⇌ L-Glutamate 5-semialdehyde + Nicotinamide adenine dinucleotide phosphate + hydrogenphosphate  (cytosol)
   Genes: 367928.6.974.peg

7. Adenosylmethionine Decarboxylase (ADMDCr), EC 4.1.1.50
   S-Adenosyl-L-methionine + proton ⇌ S-Adenosylmethioninamine + Carbon dioxide  (cytosol)

8. L-Erythro-4-Hydroxyglutamate:2-Oxoglutarate Aminotransferase (EHGLAT), EC 2.6.1.1
   2-Oxoglutarate + erythro-4-hydroxy-L-glutamate(1-) → 4-hydroxy-2-oxoglutarate(2-) + L-glutamate  (cytosol)
   Genes: 367928.17.peg.216 or 367928.17.peg.682 or 367928.17.peg.266 or 367928.17.peg.893 or 367928.17.peg.289

9. methylthioadenosine nucleosidase (MTAN), EC 3.2.2.16
   5-Methylthioadenosine + Water → 5-Methylthio-D-ribose + Adenine  (cytosol)
   Genes: 367928.17.peg.298 and 367928.17.peg.298

10. L-ProlineNADP+ 5-oxidoreductase (P5CRyr), EC 1.5.1.2
   Nicotinamide adenine dinucleotide phosphate + L-proline ⇌ 1-Pyrroline-5-carboxylate + 2 proton + Nicotinamide adenine dinucleotide phosphate - reduced  (cytosol)
   Genes: 367928.17.peg.652

11. L-ProlineNAD+ 5-Oxidoreductase (PRO1x), EC 1.5.1.2, 1.5.99.8
   Nicotinamide adenine dinucleotide + L-proline → 1-Pyrroline-5-carboxylate + 2 proton + Nicotinamide adenine dinucleotide - reduced  (cytosol)
   Genes: 367928.17.peg.652

12. urease (UREA), EC 3.5.1.5
   Water + 2 proton + Urea → Carbon dioxide + 2 Ammonium  (cytosol)

Genes: 367928.6.1000_19.peg, 367928.17.peg.995, 367928.6.1001_7.peg, 367928.17.peg.216, 367928.17.peg.682, 367928.17.peg.266, 367928.17.peg.893, 367928.17.peg.289, 367928.6.974.peg, 367928.6.262.peg, 367928.17.peg.298, 367928.17.peg.652